AGORA2 Lactobacillus paracasei subsp paracasei Lpp17: Vitamin B6 metabolism
Organism: Lactobacillus paracasei subsp paracasei Lpp17
10 reactions and 14 genes.
Reactions are grouped by the subsystem they have in other AGORA2 strains.

1. 4-Hydroxy-L-threonine synthase (4HTHRS), EC 4.2.3.1
   H2O + O-Phospho-4-hydroxy-L-threonine → 4-Hydroxy-L-threonine + phosphate  (cytoplasm)
   Genes: LPP17_RS11590 or WP_003571125.1
   MetaNetX MNXR239

2. 4-Hydroxy-L-threonine decarboxylase (HTHRDC)
   4-Hydroxy-L-threonine + H+ ⇌ 3-Aminopropane-1,2-diol + CO2  (cytoplasm)
   Genes: WP_003568058.1

3. Erythronate 4-phosphate (4per) dehydrogenase (PERD), EC 1.1.1.290
   4-Phospho-D-erythronate + NAD+ ⇌ H+ + NADH + 2-Oxo-3-hydroxy-4-phosphobutanoate  (cytoplasm)
   Genes: 1256220.3.1339_4.peg or 1256220.3.2778_4.peg
   MetaNetX MNXR4160

4. NAD-dependent threonine 4-phosphate dehydrogenase (PHTHRDH), EC 1.1.1.262
   NAD+ + O-Phospho-4-hydroxy-L-threonine ⇌ 2-Amino-3-oxo-4-phosphonooxybutyrate + H+ + NADH  (cytoplasm)
   Genes: 1256220.3.1899_7.peg
   MetaNetX MNXR85368

5. 4-hydroxythreonine-4-phosphate dehydrogenase (AMOPBHL), EC 1.1.1.262
   2-Amino-3-oxo-4-phosphonooxybutyrate + H+ → 3-Amino-2-oxopropyl phosphate + CO2  (cytoplasm)
   Genes: WP_003568001.1 or LPP17_RS04665
   MetaNetX MNXR85587

6. 4-(phosphonooxy)threonine:NAD oxidoreductase (POTOR)
   NAD+ + O-Phospho-4-hydroxy-L-threonine ⇌ 3-Amino-2-oxopropyl phosphate + CO2 + NADH  (cytoplasm)
   Genes: LPP17_RS04665 or WP_003568001.1

7. Pyridoxamine Kinase (PYDAMK), EC 2.7.1.35
   ATP + Pyridoxamine → ADP + H+ + Pyridoxamine 5-phosphate  (cytoplasm)
   Genes: WP_003563577.1 or LPP17_RS12115 or LPP17_RS11595 or WP_003571123.1
   Rhea 25107; KEGG R02493; MetaNetX MNXR103357

8. Pyridoxamine 5-Phosphate Oxidase (PYAM5POr), EC 1.4.3.5
   H2O + O2 + Pyridoxamine 5-phosphate → Hydrogen peroxide + Ammonium + Pyridoxal 5-phosphate  (cytoplasm)
   Genes: LPP17_RS00080
   MetaNetX MNXR84084

9. Pyridoxal Kinase (PYDXK), EC 2.7.1.35
   ATP + Pyridoxal → ADP + H+ + Pyridoxal 5-phosphate  (cytoplasm)
   Genes: 1256220.3.161_11.peg
   Rhea 10227; KEGG R00174; MetaNetX MNXR103361

10. Pyridoxine Kinase (PYDXNK), EC 2.7.1.35
   ATP + Pyridoxine → ADP + H+ + Pyridoxine 5-phosphate  (cytoplasm)
   Genes: LPP17_RS12115 or WP_003563577.1 or LPP17_RS11595 or WP_003571123.1
   Rhea 25111; KEGG R01909; MetaNetX MNXR103362

Genes: LPP17_RS11590, WP_003571125.1, WP_003568001.1, LPP17_RS04665, WP_003568058.1, 1256220.3.1339_4.peg, 1256220.3.2778_4.peg, 1256220.3.1899_7.peg, LPP17_RS00080, WP_003563577.1, LPP17_RS12115, LPP17_RS11595, WP_003571123.1, 1256220.3.161_11.peg